ModelinRefCondition_eig3p (SystemsBioinformatics/cbmpy): Terpenoid backbone biosynthesis
Organism: an organism or community that the file does not name
3 reactions.
The model file names no subsystems; reactions are grouped by the subsystem or pathway that their identifiers have in BiGG, VMH, KEGG or MetaCyc, so a group may be only a fragment of its pathway.

1. 2C-methyl-D-erythritol 2,4 cyclodiphosphate dehydratase (MECDPDH_syn)
   NADPH + 2-C-methyl-D-erythritol 2,4-cyclodiphosphate => H2O + NADP+ + 1-hydroxy-2-methyl-2-(E)-butenyl 4-diphosphate  (cytosol)

2. 1-hydroxy-2-methyl-2-(E)-butenyl 4-diphosphate reductase (ipdp) (IPDPS_syn), EC 1.17.1.2
   H+ + NADPH + 1-hydroxy-2-methyl-2-(E)-butenyl 4-diphosphate => H2O + NADP+ + Isopentenyl diphosphate  (cytosol)

3. 1-hydroxy-2-methyl-2-(E)-butenyl 4-diphosphate reductase (dmpp) (DMPPS_syn), EC 1.17.1.2
   H+ + NADPH + 1-hydroxy-2-methyl-2-(E)-butenyl 4-diphosphate => H2O + NADP+ + Dimethylallyl diphosphate  (cytosol)